One subsystem of 1123523.3 (emmamglass/PATHGENN), a genome-scale metabolic model of Staphylococcus aureus subsp. aureus 11819-97: 7 reactions and 18 genes.
The model file names no subsystems; reactions are grouped by the subsystem or pathway that their identifiers have in BiGG, VMH, KEGG or MetaCyc, so a group may be only a fragment of its pathway.
The model names genes by KEGG entries, such as sau:SA0171. These are probably homologs, not this organism's own genes.

- Formate + NAD → NADH + CO2 in the cytosol. Nad+ Oxidoreductase (EC 1.17.1.9, 1.2.1.2), encoded by sau:SA0171 or suz:MS7_2326.
- NAD + Glycine + Tetrahydrofolate ⇌ 5-10-Methylenetetrahydrofolate + NADH + CO2 + NH3 in the cytosol. Aminomethyltransferase (EC 1.4.4.2, 1.8.1.4, 2.1.2.10), encoded by sau:SA1365 or suz:MS7_1554 or sam:MW1471 or sau:SA0946 or sam:MW1488 or sam:MW0786 or snl:BJD96_01255.
- 2 H2O2 → 2 H2O + O2 in the cytosol. CAT (EC 1.11.1.21, 1.11.1.6), encoded by rsa:RSal33209_0845 or suz:MS7_1293.
- 2-Phosphoglycolate + H2O → Phosphate + Glycolate in the cytosol. Phosphoglycolate Phosphatase, Glyoxysomal (EC 3.1.3.18), encoded by sphn:BV902_03005 or sav:SAV0572 or sau:SA0513.
- NAD + Glycolate ⇌ NADH + Glyoxalate + H+ in the cytosol. Glycolate dehydrogenase (NAD) (EC 1.1.1.26, 1.1.1.29, 1.1.99.14), encoded by sav:SAV0930 or sam:MW2224.
- NADP + Glycolate ⇌ NADPH + Glyoxalate + H+ in the cytosol. Glyoxylate Reductase (Nadp+) (EC 1.1.1.26, 1.1.1.79), encoded by bpf:BpOF4_16080.
- (R)-3-Hydroxybutanoyl-CoA ⇌ H2O + Crotonyl-CoA in the cytosol. (3R)-3-Hydroxybutanoyl-CoA hydro-lyase (EC 4.2.1.55), encoded by ggh:GHH_c22030.

Subsystem: Glyoxylate and dicarboxylate metabolism